incomplete reductive TCA cycle in an organism or community that the file does not name
Subsystem of Leptolyngbya_sp.O-77 (paromita98/RECONSTRUCTION-OF-GENOME-SCALE-METABOLIC-MODEL), a genome-scale metabolic model of an organism or community that the file does not name. It holds 10 reactions and 5 genes.

- NAD + L-Malate <-> H+ + NADH + Oxaloacetate in the cytosol. (S)-malate:NAD+ oxidoreductase (EC 1.1.1.37), encoded by NZ_AP017367_1_4465484_4464633.
- L-Malate <-> H2O + Fumarate in the cytosol. (S)-malate hydro-lyase (fumarate-forming) (EC 4.2.1.2), encoded by NZ_AP017367_1_2391828_2390440.
- Fumarate + Menaquinol 8 -> Succinate + Menaquinone 8 in the cytosol. fumarate reductase (EC 1.3.5.1), encoded by NZ_AP017367_1_1812953_1811457.
- ATP + CoA + Succinate <-> Phosphate + ADP + Succinyl-CoA in the cytosol. Succinate:CoA ligase (ADP-forming) (EC 6.2.1.5), encoded by NZ_AP017367_1_2642024_2642890.
- Succinate + Ubiquinone-8 -> Fumarate + Ubiquinol-8 in the cytosol. fumarate reductase complex (i.e. FRD, involved in anaerobic respiration, repressed in aerobic respiration) (EC 1.3.5.1), encoded by NZ_AP017367_1_2051382_2053028.
- Fumarate + 2-Demethylmenaquinol 8 -> Succinate + 2-Demethylmenaquinone 8 in the cytosol. fumarate reductase (EC 1.3.5.1), encoded by NZ_AP017367_1_1812953_1811457.
- Succinate + Ubiquinone-6 -> Fumarate + Ubiquinol-6 in the cytosol. Succinic dehydrogenase (EC 1.3.5.1), encoded by NZ_AP017367_1_2051382_2053028.
- Fumarate [cytosol] + mql7 [extracellular space] <-> Succinate [cytosol] + Menaquinone 7 [extracellular space]. succinate dehydrogenase (menaquinol 7:0 proton) (EC 1.3.5.1), encoded by NZ_AP017367_1_1812953_1811457.
- Fumarate [cytosol] + methymenaquinol 7 [extracellular space] -> Succinate [cytosol] + methylmenaquinone 7 [extracellular space]. succinate dehydrogenase (methylmenaquinol 7: 0proton) (EC 1.3.5.1), encoded by NZ_AP017367_1_1812953_1811457.
- H+ + ATP + CoA + Itaconate <-> Phosphate + ADP + Itaconyl-CoA in the cytosol. Itaconate:CoA ligase (ADP-forming) (EC 6.2.1.5), encoded by NZ_AP017367_1_2642024_2642890.